# Biosynthesis of secondary metabolites - Azospirillum ramasamyi (part 2 of 3)
KEGG pathway azm01110
Organism: Azospirillum ramasamyi (Prokaryotes > Bacteria > Alphaproteobacteria > Azospirillum)
Derived from the reference map by orthology, which does not show that the pathway is active here.

## Siroheme biosynthesis, glutamyl-tRNA => siroheme (module M00846, partly present)
3. 5-Aminolevulinate <=> Porphobilinogen. Reaction R00036 (DM194_04115), as in step 4 of module M00121.
4. Porphobilinogen <=> Hydroxymethylbilane. Reaction R00084 (DM194_09915), as in step 5 of module M00121.
5. Hydroxymethylbilane <=> Uroporphyrinogen III. Reaction R03165 (DM194_09920, DM194_25480), as in step 6 of module M00121.
6. Uroporphyrinogen III <=> Precorrin 2. 2 S-Adenosyl-L-methionine + Uroporphyrinogen III <=> 2 S-Adenosyl-L-homocysteine + Precorrin 2 (R03194, EC 2.1.1.107). Catalysed by uroporphyrin-III C-methyltransferase: cobA (DM194_24330), cobA (DM194_26540).
7. Precorrin 2 <=> Sirohydrochlorin. Precorrin 2 + NAD+ <=> Sirohydrochlorin + NADH + H+ (R03947, EC 1.3.1.76). Catalysed by precorrin-2 dehydrogenase: DM194_02835.
8. Sirohydrochlorin <=> Siroheme. Reaction R02864. No gene is listed for this step.

## Petrobactin biosynthesis, spermidine => petrobactin (module M01060, partly present)
1. 3-Dehydroshikimate <=> 3,4-Dihydroxybenzoate. 3-Dehydroshikimate <=> 3,4-Dihydroxybenzoate + H2O (R01627, EC 4.2.1.118). Catalysed by 3-dehydroshikimate dehydratase: DM194_19460.
2. 3,4-Dihydroxybenzoate => (3,4-Dihydroxybenzoyl)adenylate. ATP + 3,4-Dihydroxybenzoate <=> Diphosphate + (3,4-Dihydroxybenzoyl)adenylate (R12576, EC 6.2.1.62). Catalysed by 3,4-dihydroxybenzoate---[aryl-carrier protein] ligase: DM194_19470.
3. (3,4-Dihydroxybenzoyl)adenylate => 3,4-Dihydroxybenzoyl-[aryl-carrier protein]. (3,4-Dihydroxybenzoyl)adenylate + Aryl-carrier protein <=> AMP + 3,4-Dihydroxybenzoyl-[aryl-carrier protein] (R12577, EC 6.2.1.62). Catalysed by 3,4-dihydroxybenzoate---[aryl-carrier protein] ligase: DM194_19470.
4. New starting compound: Spermidine + Citrate => N-Citryl-spermidine. Spermidine + Citrate + ATP <=> N-Citryl-spermidine + AMP + Diphosphate (R12596, EC 6.3.2.-). Catalysed by spermidine-citrate ligase: DM194_19480.
5. N-Citryl-spermidine => N8,N'8-Citryl-bis(spermidine). N-Citryl-spermidine + Spermidine + ATP <=> N8,N'8-Citryl-bis(spermidine) + AMP + Diphosphate (R12598, EC 6.3.2.-). Catalysed by 3,4-dihydroxybenzoyl-citryl-spermidine/N-citryl-spermidine--spermidine ligase: DM194_19475.
6. N8,N'8-Citryl-bis(spermidine) => N1-(3,4-Dihydroxybenzoyl)-N8,N'8-citryl-bis(spermidine). N8,N'8-Citryl-bis(spermidine) + 3,4-Dihydroxybenzoyl-[aryl-carrier protein] <=> N1-(3,4-Dihydroxybenzoyl)-N8,N'8-citryl-bis(spermidine) + Aryl-carrier protein (R12600). Catalysed by petrobactin synthase: DM194_19465.
7. From the product of step 4: N-Citryl-spermidine + 3,4-Dihydroxybenzoyl-[aryl-carrier protein] => N1-(3,4-Dihydroxybenzoyl)-N8-citryl spermidine. N-Citryl-spermidine + 3,4-Dihydroxybenzoyl-[aryl-carrier protein] <=> N1-(3,4-Dihydroxybenzoyl)-N8-citryl spermidine + Aryl-carrier protein (R12597). Catalysed by petrobactin synthase: DM194_19465.
8. N1-(3,4-Dihydroxybenzoyl)-N8-citryl spermidine => N1-(3,4-Dihydroxybenzoyl)-N8,N'8-citryl-bis(spermidine). N1-(3,4-Dihydroxybenzoyl)-N8-citryl spermidine + Spermidine + ATP <=> N1-(3,4-Dihydroxybenzoyl)-N8,N'8-citryl-bis(spermidine) + AMP + Diphosphate (R12599, EC 6.3.2.-). Catalysed by 3,4-dihydroxybenzoyl-citryl-spermidine/N-citryl-spermidine--spermidine ligase: DM194_19475.
9. N1-(3,4-Dihydroxybenzoyl)-N8,N'8-citryl-bis(spermidine) => Petrobactin. N1-(3,4-Dihydroxybenzoyl)-N8,N'8-citryl-bis(spermidine) + 3,4-Dihydroxybenzoyl-[aryl-carrier protein] <=> Petrobactin + Aryl-carrier protein (R12601). Catalysed by petrobactin synthase: DM194_19465.

## Pantothenate biosynthesis, valine/L-aspartate => pantothenate (module M00119, partly present)
1. L-Valine <=> 3-Methyl-2-oxobutanoic acid. Reaction R01214 (DM194_10780, DM194_18120), as in step 5 of module M00019.
2. 3-Methyl-2-oxobutanoic acid <=> 2-Dehydropantoate. 5,10-Methylenetetrahydrofolate + 3-Methyl-2-oxobutanoic acid + H2O <=> Tetrahydrofolate + 2-Dehydropantoate (R01226, EC 2.1.2.11). Catalysed by 3-methyl-2-oxobutanoate hydroxymethyltransferase: panB (DM194_07255).
3. 2-Dehydropantoate <=> (R)-Pantoate. (R)-Pantoate + NADP+ <=> 2-Dehydropantoate + NADPH + H+ (R02472, EC 1.1.1.169). Catalysed by 2-dehydropantoate 2-reductase: DM194_15965, DM194_17890, DM194_21425.
4. New starting compound: L-Aspartate <=> beta-Alanine. L-Aspartate <=> beta-Alanine + CO2 (R00489, EC 4.1.1.15). Catalysed by glutamate decarboxylase: DM194_00995.
5. (R)-Pantoate + beta-Alanine <=> Pantothenate. ATP + (R)-Pantoate + beta-Alanine <=> AMP + Diphosphate + Pantothenate (R02473, EC 6.3.2.1). Catalysed by pantoate--beta-alanine ligase: DM194_16630.

## Ornithine-ammonia cycle (module M00978, partly present)
1. Ammonia <=> L-Glutamine. ATP + L-Glutamate + Ammonia <=> ADP + Orthophosphate + L-Glutamine (R00253, EC 6.3.1.2). Catalysed by glutamine synthetase: glnA (DM194_07130), DM194_17635.
2. L-Glutamine <=> Carbamoyl phosphate. 2 ATP + L-Glutamine + HCO3- + H2O <=> 2 ADP + Orthophosphate + L-Glutamate + Carbamoyl phosphate (R00575, EC 6.3.5.5). Catalysed by carbamoyl-phosphate synthase large subunit: DM194_00295; carbamoyl-phosphate synthase small subunit: DM194_03390.
3. Carbamoyl phosphate <=> L-Citrulline. Carbamoyl phosphate + L-Ornithine <=> Orthophosphate + L-Citrulline (R01398, EC 2.1.3.3). Catalysed by ornithine carbamoyltransferase: argF (DM194_00665).
4. L-Citrulline <=> N-(L-Arginino)succinate. ATP + L-Citrulline + L-Aspartate <=> AMP + Diphosphate + N-(L-Arginino)succinate (R01954, EC 6.3.4.5). Catalysed by argininosuccinate synthase: DM194_10590.
5. N-(L-Arginino)succinate <=> L-Arginine. N-(L-Arginino)succinate <=> Fumarate + L-Arginine (R01086, EC 4.3.2.1). Catalysed by argininosuccinate lyase: argH (DM194_14975), argH (DM194_24245).
6. L-Arginine <=> CO2 + Ammonia. Reaction R13308. No gene is listed for this step.

## C10-C20 isoprenoid biosynthesis, bacteria (module M00364, partly present)
1. Dimethylallyl diphosphate + Isopentenyl diphosphate <=> Geranyl diphosphate. Dimethylallyl diphosphate + Isopentenyl diphosphate <=> Diphosphate + Geranyl diphosphate (R01658, EC 2.5.1.1). Catalysed by farnesyl diphosphate synthase: DM194_19205.
2. Geranyl diphosphate + Isopentenyl diphosphate <=> trans,trans-Farnesyl diphosphate. Geranyl diphosphate + Isopentenyl diphosphate <=> Diphosphate + trans,trans-Farnesyl diphosphate (R02003, EC 2.5.1.10). Catalysed by farnesyl diphosphate synthase: DM194_19205.
3. trans,trans-Farnesyl diphosphate + Isopentenyl diphosphate <=> Geranylgeranyl diphosphate. Reaction R02061. No gene is listed for this step.

## Further reactions
3-Oxo-OPC8-CoA <=> OPC6-CoA. OPC6-CoA + Acetyl-CoA <=> CoA + 3-Oxo-OPC8-CoA (R07891, EC 2.3.1.16). Catalysed by acetyl-CoA acyltransferase: DM194_17710.
3-Oxo-OPC6-CoA <=> OPC4-CoA. OPC4-CoA + Acetyl-CoA <=> CoA + 3-Oxo-OPC6-CoA (R07895, EC 2.3.1.16). Catalysed by acetyl-CoA acyltransferase: DM194_17710.
3-Oxo-OPC4-CoA <=> (+)-7-Isojasmonic acid CoA. (+)-7-Isojasmonic acid CoA + Acetyl-CoA <=> CoA + 3-Oxo-OPC4-CoA (R07899, EC 2.3.1.16). Catalysed by acetyl-CoA acyltransferase: DM194_17710.
15-cis-Phytoene <=> all-trans-Phytofluene. 15-cis-Phytoene + Acceptor <=> all-trans-Phytofluene + Reduced acceptor (R09692, EC 1.3.99.28, 1.3.99.29, 1.3.99.31). Catalysed by phytoene desaturase: DM194_17005.
all-trans-Phytofluene <=> all-trans-zeta-Carotene. all-trans-Phytofluene + Acceptor <=> all-trans-zeta-Carotene + Reduced acceptor (R04787, EC 1.3.99.28, 1.3.99.29, 1.3.99.31). Catalysed by phytoene desaturase: DM194_17005.
all-trans-zeta-Carotene <=> all-trans-Neurosporene. all-trans-zeta-Carotene + Reduced acceptor + Oxygen <=> all-trans-Neurosporene + 2 H2O + Acceptor (R04798, EC 1.3.99.26, 1.3.99.28, 1.3.99.31). Catalysed by phytoene desaturase: DM194_17005.
all-trans-Neurosporene <=> Lycopene. all-trans-Neurosporene + Reduced acceptor + Oxygen <=> Lycopene + Acceptor + 2 H2O (R04800, EC 1.3.99.26, 1.3.99.31). Catalysed by phytoene desaturase: DM194_17005.
Acetyl-CoA <=> Acetoacetyl-CoA. 2 Acetyl-CoA <=> CoA + Acetoacetyl-CoA (R00238, EC 2.3.1.16, 2.3.1.9). Catalysed by acetyl-CoA C-acetyltransferase: DM194_08800, DM194_14530, DM194_17015, DM194_19325; acetyl-CoA acyltransferase: DM194_17710.
trans-Anhydromevalonate 5-phosphate <=> Isopentenyl phosphate. trans-Anhydromevalonate 5-phosphate <=> Isopentenyl phosphate + CO2 (R12895, EC 4.1.1.126). Catalysed by flavin prenyltransferase: DM194_05470.
2-Phosphoglycolate <=> Glycolate. 2-Phosphoglycolate + H2O <=> Glycolate + Orthophosphate (R01334, EC 3.1.3.18). Catalysed by phosphoglycolate phosphatase: DM194_04635, DM194_04850, DM194_07890, gph (DM194_18710).
Glycolate + Oxygen <=> Glyoxylate + Hydrogen peroxide (R00475, EC 1.1.3.15). Catalysed by glycolate dehydrogenase FAD-linked subunit: DM194_01075; glycolate dehydrogenase FAD-binding subunit: DM194_01080; glycolate dehydrogenase iron-sulfur subunit: DM194_01085.
Hydrogen peroxide <=> Oxygen. 2 Hydrogen peroxide <=> Oxygen + 2 H2O (R00009, EC 1.11.1.6). Catalysed by catalase: DM194_17840.
Glycine <=> L-Serine. 5,10-Methylenetetrahydrofolate + Glycine + H2O <=> Tetrahydrofolate + L-Serine (R00945, EC 2.1.2.1). Catalysed by glycine hydroxymethyltransferase: glyA (DM194_03225).
Hydroxypyruvate <=> D-Glycerate. D-Glycerate + NAD+ <=> Hydroxypyruvate + NADH + H+ (R01388, EC 1.1.1.26, 1.1.1.29, 1.1.1.81). Catalysed by glyoxylate reductase: DM194_10580; glycerate dehydrogenase: DM194_20750; glyoxylate/hydroxypyruvate reductase: DM194_00120.
Hydroxypyruvate <=> D-Glycerate. D-Glycerate + NADP+ <=> Hydroxypyruvate + NADPH + H+ (R01392, EC 1.1.1.79, 1.1.1.81). Catalysed by glyoxylate/hydroxypyruvate reductase: DM194_00120.
Glycine <=> Ammonia. Glycine + Tetrahydrofolate + NAD+ <=> 5,10-Methylenetetrahydrofolate + Ammonia + CO2 + NADH + H+ (R01221, EC 1.4.1.27). Catalysed by glycine cleavage system P protein (glycine dehydrogenase) subunit 1: DM194_05045; glycine cleavage system P protein (glycine dehydrogenase) subunit 2: DM194_05040; dihydrolipoyl dehydrogenase: lpdA (DM194_04700), DM194_09810; glycine cleavage system T protein (aminomethyltransferase): DM194_05055; glycine cleavage system H protein: gcvH (DM194_05050).
Demethylmenaquinol <=> Menaquinol. Demethylmenaquinol + S-Adenosyl-L-methionine <=> Menaquinol + S-Adenosyl-L-homocysteine (R09736, EC 2.1.1.163). Catalysed by demethylmenaquinone methyltransferase / 2-methoxy-6-polyprenyl-1,4-benzoquinol methylase: ubiE, DM194_19675.
D-Fructose 6-phosphate <=> D-Mannose 6-phosphate. D-Mannose 6-phosphate <=> D-Fructose 6-phosphate (R00772, EC 5.3.1.8). Catalysed by mannose-1-phosphate guanylyltransferase / mannose-6-phosphate isomerase: DM194_27330.
D-Mannose 6-phosphate <=> D-Mannose 1-phosphate (R01818, EC 5.4.2.8). Catalysed by phosphomannomutase: DM194_24030.
D-Mannose 1-phosphate <=> GDP-mannose. GTP + D-Mannose 1-phosphate <=> Diphosphate + GDP-mannose (R00885, EC 2.7.7.13). Catalysed by mannose-1-phosphate guanylyltransferase / mannose-6-phosphate isomerase: DM194_27330.
L-Galactose <=> L-Galactono-1,4-lactone. L-Galactose + NAD+ <=> L-Galactono-1,4-lactone + NADH + H+ (R07675, EC 1.1.1.122). Catalysed by D-threo-aldose 1-dehydrogenase: DM194_21095.
Glycine <=> 5-Aminolevulinate. Succinyl-CoA + Glycine <=> 5-Aminolevulinate + CoA + CO2 (R00830, EC 2.3.1.37). Catalysed by 5-aminolevulinate synthase: hemA (DM194_10395).
Anthranilate <=> Anthraniloyl-CoA. ATP + Anthranilate + CoA <=> AMP + Diphosphate + Anthraniloyl-CoA (R00982, EC 6.2.1.32). Catalysed by 2-aminobenzoate-CoA ligase: DM194_16095.
Anthraniloyl-CoA <=> 2-Methylquinolin-4-ol. Anthraniloyl-CoA + 2 Malonyl-CoA <=> 2-Methylquinolin-4-ol + 3 CO2 + 3 CoA (R12049, EC 2.3.1.-). Catalysed by acyl carrier protein: DM194_06520, DM194_13680, DM194_19760.
Indoleglycerol phosphate <=> Indole. Indoleglycerol phosphate <=> Indole + D-Glyceraldehyde 3-phosphate (R02340, EC 4.2.1.20). Catalysed by tryptophan synthase alpha chain: DM194_11290; tryptophan synthase beta chain: trpB.
L-Methionine <=> S-Adenosyl-L-methionine. Orthophosphate + Diphosphate + S-Adenosyl-L-methionine <=> ATP + L-Methionine + H2O (R00177, EC 2.5.1.6). Catalysed by S-adenosylmethionine synthetase: DM194_11925.
L-Arogenate <=> L-Phenylalanine. L-Arogenate <=> L-Phenylalanine + H2O + CO2 (R00691, EC 4.2.1.51). Catalysed by prephenate dehydratase: DM194_00740; chorismate mutase / prephenate dehydratase: pheA.
L-Glutamate + L-Cysteine => gamma-L-Glutamyl-L-cysteine. ATP + L-Glutamate + L-Cysteine <=> ADP + Orthophosphate + gamma-L-Glutamyl-L-cysteine (R00894, EC 6.3.2.2). Catalysed by glutamate---cysteine ligase: DM194_02515.
trans,trans-Farnesyl diphosphate <=> di-trans,poly-cis-Undecaprenyl diphosphate. trans,trans-Farnesyl diphosphate + 8 Isopentenyl diphosphate <=> di-trans,poly-cis-Undecaprenyl diphosphate + 8 Diphosphate (R06447, EC 2.5.1.31). Catalysed by undecaprenyl diphosphate synthase: DM194_03955.
trans,trans-Farnesyl diphosphate <=> all-trans-Octaprenyl diphosphate. trans,trans-Farnesyl diphosphate + 5 Isopentenyl diphosphate <=> all-trans-Octaprenyl diphosphate + 5 Diphosphate (R09248, EC 2.5.1.90). Catalysed by octaprenyl-diphosphate synthase: DM194_16160.
Acyl-carrier protein + Malonyl-CoA <=> Malonyl-[acyl-carrier protein]. Malonyl-CoA + Acyl-carrier protein <=> CoA + Malonyl-[acyl-carrier protein] (R01626, EC 2.3.1.39). Catalysed by [acyl-carrier-protein] S-malonyltransferase: fabD (DM194_06530).
Acetyl-CoA <=> Malonyl-CoA. ATP + Acetyl-CoA + HCO3- <=> ADP + Orthophosphate + Malonyl-CoA (R00742, EC 6.4.1.2). Catalysed by acetyl-CoA carboxylase, biotin carboxylase subunit: accC (DM194_03515); acetyl-CoA carboxylase carboxyl transferase subunit alpha: DM194_10085; acetyl-CoA carboxylase carboxyl transferase subunit beta: DM194_11295; acetyl-CoA carboxylase biotin carboxyl carrier protein: accB (DM194_03510).
Acetate <=> Acetyl-CoA. ATP + Acetate + CoA <=> AMP + Diphosphate + Acetyl-CoA (R00235, EC 6.2.1.1). Catalysed by acetyl-CoA synthetase: acs (DM194_09415), DM194_13425, DM194_15555.
Propanoyl-CoA + Acetyl-CoA <=> 2-Methylacetoacetyl-CoA. Propanoyl-CoA + Acetyl-CoA <=> CoA + 2-Methylacetoacetyl-CoA (R00927, EC 2.3.1.16). Catalysed by acetyl-CoA acyltransferase: DM194_17710.
cis-beta-D-Glucosyl-2-hydroxycinnamate <=> cis-2-Hydroxycinnamate. cis-beta-D-Glucosyl-2-hydroxycinnamate + H2O <=> cis-2-Hydroxycinnamate + D-Glucose (R04998, EC 3.2.1.21). Catalysed by beta-glucosidase: DM194_17915, DM194_22525, DM194_24840, DM194_24945.
Acetaldehyde <=> Acetate. Acetaldehyde + NADP+ + H2O <=> Acetate + NADPH + H+ (R00711, EC 1.2.1.-). Catalysed by aldehyde dehydrogenase: DM194_22730.
Malonyl-CoA <=> Dodecanoyl-[acyl-carrier protein]. Malonyl-CoA + Acetyl-CoA <=> Dodecanoyl-[acyl-carrier protein] (R11671). Catalysed by 3-oxoacyl-[acyl-carrier protein] reductase: DM194_05300, DM194_06525, DM194_13660, DM194_17440, DM194_19700, DM194_20875, DM194_21390, DM194_22330, DM194_23575; enoyl-[acyl-carrier protein] reductase I: DM194_03120, DM194_08190; [acyl-carrier-protein] S-malonyltransferase: fabD.
4-Hydroxybenzoyl-CoA <=> 4-Hydroxybenzoate. 4-Hydroxybenzoyl-CoA + H2O <=> 4-Hydroxybenzoate + CoA (R01301, EC 3.1.2.23). Catalysed by 4-hydroxybenzoyl-CoA thioesterase: DM194_23810.
L-Aspartate <=> Oxaloacetate. L-Aspartate + 2-Oxoglutarate <=> Oxaloacetate + L-Glutamate (R00355, EC 2.6.1.1). Catalysed by aspartate aminotransferase: DM194_10710.
Pyruvate <=> Phosphoenolpyruvate. ATP + Pyruvate <=> ADP + Phosphoenolpyruvate (R00200, EC 2.7.1.40). Catalysed by pyruvate kinase: pyk (DM194_15520), pyk (DM194_15915), pyk (DM194_23800).
Pyruvate <=> Acetyl-CoA. Pyruvate + CoA + NAD+ <=> Acetyl-CoA + CO2 + NADH + H+ (R00209, EC 1.2.1.104). Catalysed by pyruvate dehydrogenase E1 component subunit alpha: pdhA (DM194_04720); pyruvate dehydrogenase E1 component subunit beta: DM194_04715; pyruvate dehydrogenase E1 component: DM194_14450; dihydrolipoyl dehydrogenase: lpdA, DM194_09810; pyruvate dehydrogenase E2 component (dihydrolipoyllysine-residue acetyltransferase): DM194_02695, DM194_04710.
Pyruvate <=> Acetyl-CoA. 2 Reduced ferredoxin + Acetyl-CoA + CO2 + 2 H+ <=> 2 Oxidized ferredoxin + Pyruvate + CoA (R01196, EC 1.2.7.1). Catalysed by pyruvate-ferredoxin/flavodoxin oxidoreductase: nifJ (DM194_17500).
Oxaloacetate <=> Phosphoenolpyruvate. GTP + Oxaloacetate <=> GDP + Phosphoenolpyruvate + CO2 (R00431, EC 4.1.1.32). Catalysed by phosphoenolpyruvate carboxykinase (GTP): DM194_11405.
Oxaloacetate <=> Phosphoenolpyruvate. ITP + Oxaloacetate <=> IDP + Phosphoenolpyruvate + CO2 (R00726, EC 4.1.1.32). Catalysed by phosphoenolpyruvate carboxykinase (GTP): DM194_11405.
4-Coumarate <=> 4-Hydroxystyrene. 4-Coumarate <=> 4-Hydroxystyrene + CO2 (R02952, EC 4.1.1.102). Catalysed by flavin prenyltransferase: DM194_05470.
Sinapyl alcohol <=> Syringyl lignin (R03919, EC 1.11.1.21). Catalysed by catalase-peroxidase: katG (DM194_19255).
(S)-4-Hydroxymandelate <=> 4-Hydroxyphenylglyoxylate. (S)-4-Hydroxymandelate + Oxygen <=> 4-Hydroxyphenylglyoxylate + Hydrogen peroxide (R06633, EC 1.1.3.46). Catalysed by 4-hydroxymandelate oxidase: DM194_19930.
L-Tyrosine <=> 3-(4-Hydroxyphenyl)pyruvate. L-Tyrosine + 2-Oxoglutarate <=> 3-(4-Hydroxyphenyl)pyruvate + L-Glutamate (R00734, EC 2.6.1.1, 2.6.1.57, 2.6.1.9). Catalysed by aspartate aminotransferase: DM194_10710; histidinol-phosphate aminotransferase: DM194_06150, DM194_16250; aromatic-amino-acid transaminase: DM194_16830.
Coniferyl alcohol <=> Guaiacyl lignin (R02596, EC 1.11.1.21). Catalysed by catalase-peroxidase: katG.
4-Coumaryl alcohol <=> p-Hydroxyphenyl lignin (R04007, EC 1.11.1.21). Catalysed by catalase-peroxidase: katG.
Dimethylallyl diphosphate <=> tRNA containing 6-isopentenyladenosine. Dimethylallyl diphosphate + tRNA adenine <=> Diphosphate + tRNA containing 6-isopentenyladenosine (R01122, EC 2.5.1.75). Catalysed by tRNA dimethylallyltransferase: DM194_08175.
Dimethylallyl diphosphate <=> 1-Hydroxy-2-methyl-2-butenyl 4-diphosphate. Dimethylallyl diphosphate + 2 Oxidized ferredoxin + H2O <=> 1-Hydroxy-2-methyl-2-butenyl 4-diphosphate + 2 Reduced ferredoxin + 2 H+ (R08210, EC 1.17.7.4). Catalysed by 4-hydroxy-3-methylbut-2-en-1-yl diphosphate reductase: DM194_05065.
Menaquinone <=> Menaquinol. Menaquinone + H+ + NADH <=> Menaquinol + NAD+ (R02964, EC 1.6.5.2). Catalysed by NAD(P)H dehydrogenase (quinone): DM194_24950; NAD(P)H dehydrogenase (quinone): DM194_18245.
Phylloquinol <=> Phylloquinone. Phylloquinone + NADH + H+ <=> Phylloquinol + NAD+ (R03816, EC 1.6.5.2). Catalysed by NAD(P)H dehydrogenase (quinone): DM194_24950; NAD(P)H dehydrogenase (quinone): DM194_18245.
Diacetyl <=> (S)-Acetoin. Diacetyl + NADH + H+ <=> (S)-Acetoin + NAD+ (R09078, EC 1.1.1.304). Catalysed by meso-butanediol dehydrogenase / (S,S)-butanediol dehydrogenase / diacetyl reductase: DM194_02690.
2-Oxoglutarate <=> Succinyl-CoA. 2-Oxoglutarate + CoA + NAD+ <=> Succinyl-CoA + CO2 + NADH + H+ (R08549, EC 1.2.1.105). Catalysed by 2-oxoglutarate dehydrogenase E1 component: sucA (DM194_00570), sucA (DM194_21405); dihydrolipoyl dehydrogenase: lpdA, DM194_09810; 2-oxoglutarate dehydrogenase E2 component (dihydrolipoamide succinyltransferase): DM194_00565.
L-Glutamate <=> 2-Oxoglutarate. 2 L-Glutamate + NADP+ <=> L-Glutamine + 2-Oxoglutarate + NADPH + H+ (R00114, EC 1.4.1.13). Catalysed by glutamate synthase (NADPH) large chain: DM194_11095; glutamate synthase (NADPH) small chain: DM194_11090.
L-Glutamate <=> L-Glutamyl 5-phosphate. ATP + L-Glutamate <=> ADP + L-Glutamyl 5-phosphate (R00239, EC 2.7.2.11). Catalysed by glutamate 5-kinase: DM194_08905.
L-Glutamate <=> N-Acetyl-L-glutamate. Acetyl-CoA + L-Glutamate <=> CoA + N-Acetyl-L-glutamate (R00259, EC 2.3.1.1). Catalysed by glutamate N-acetyltransferase / amino-acid N-acetyltransferase: DM194_00640.
N-Acetyl-L-glutamate <=> N-Acetyl-L-glutamate 5-phosphate. ATP + N-Acetyl-L-glutamate <=> ADP + N-Acetyl-L-glutamate 5-phosphate (R02649, EC 2.7.2.8). Catalysed by acetylglutamate kinase: argB (DM194_01320).
Uroporphyrinogen I <=> Coproporphyrinogen I. Uroporphyrinogen I <=> Coproporphyrinogen I + 4 CO2 (R04972, EC 4.1.1.37). Catalysed by uroporphyrinogen decarboxylase: DM194_11730.
Heme <=> Heme O. Heme + H2O + trans,trans-Farnesyl diphosphate <=> Heme O + Diphosphate (R07411, EC 2.5.1.141). Catalysed by heme o synthase: DM194_05625.
Heme O <=> Heme A. Heme O + H2O + 2 Acceptor <=> Heme A + 2 Reduced acceptor (R07412, EC 1.17.99.9). Catalysed by heme a synthase: DM194_10305.
Heme <=> Biliverdin-IX-delta. Heme + 3 Reduced acceptor + 3 Oxygen <=> Biliverdin-IX-delta + CO + Fe2+ + 3 Acceptor + 3 H2O (R11816, EC 1.14.99.58). Catalysed by heme oxygenase (biliverdin-IX-beta and delta-forming): DM194_11400.
3-Phospho-D-glycerate <=> 3-Phospho-D-glyceroyl phosphate. ATP + 3-Phospho-D-glycerate <=> ADP + 3-Phospho-D-glyceroyl phosphate (R01512, EC 2.7.2.3). Catalysed by phosphoglycerate kinase: pgk (DM194_09850).
3-Phospho-D-glycerate <=> 3-Phosphonooxypyruvate. 3-Phospho-D-glycerate + NAD+ <=> 3-Phosphonooxypyruvate + NADH + H+ (R01513, EC 1.1.1.95). Catalysed by D-3-phosphoglycerate dehydrogenase / 2-oxoglutarate reductase: DM194_03370.
L-Serine <=> Pyruvate. L-Serine <=> Pyruvate + Ammonia (R00220, EC 4.3.1.17, 4.3.1.19). Catalysed by L-serine dehydratase: DM194_20865; threonine dehydratase: DM194_16720, DM194_24435.
L-Serine <=> O-Phospho-L-serine. O-Phospho-L-serine + H2O <=> L-Serine + Orthophosphate (R00582, EC 3.1.3.3). Catalysed by phosphoserine phosphatase: serB (DM194_08180).
O-Phospho-L-serine <=> 3-Phosphonooxypyruvate. O-Phospho-L-serine + 2-Oxoglutarate <=> 3-Phosphonooxypyruvate + L-Glutamate (R04173, EC 2.6.1.52). Catalysed by phosphoserine aminotransferase: DM194_19145.
L-Cystathionine <=> L-Homocysteine. L-Cystathionine + H2O <=> L-Homocysteine + Ammonia + Pyruvate (R01286, EC 4.4.1.13). Catalysed by cysteine-S-conjugate beta-lyase: metC (DM194_06175).
L-Homocysteine <=> L-Methionine. 5-Methyltetrahydrofolate + L-Homocysteine <=> Tetrahydrofolate + L-Methionine (R00946, EC 2.1.1.13). Catalysed by 5-methyltetrahydrofolate--homocysteine methyltransferase: metH (DM194_02780).
2-(2'-Methylthio)ethylmalic acid <=> 3-(2'-Methylthio)ethylmalic acid (R08620, EC 4.2.1.170). Catalysed by 3-isopropylmalate/(R)-2-methylmalate dehydratase large subunit: leuC, DM194_19900.
2-Oxo-5-methylthiopentanoic acid <=> Homomethionine. 2-Oxo-5-methylthiopentanoic acid + L-Amino acid <=> Homomethionine + 2-Oxo acid (R08622, EC 2.6.1.-). Catalysed by branched-chain amino acid aminotransferase: DM194_10780, DM194_18120.
D-Glycerate <=> 2-Phospho-D-glycerate. D-Glycerate + ATP <=> 2-Phospho-D-glycerate + ADP (R08572, EC 2.7.1.165). Catalysed by glycerate 2-kinase: DM194_20745, DM194_24260.
2-Phospho-D-glycerate <=> Phosphoenolpyruvate. 2-Phospho-D-glycerate <=> Phosphoenolpyruvate + H2O (R00658, EC 4.2.1.11). Catalysed by enolase 1/2/3: DM194_15820.
2-Phospho-D-glycerate <=> 3-Phospho-D-glycerate (R01518, EC 5.4.2.11, 5.4.2.12). Catalysed by 2,3-bisphosphoglycerate-dependent phosphoglycerate mutase: DM194_13725; 2,3-bisphosphoglycerate-independent phosphoglycerate mutase: DM194_08935; 2,3-bisphosphoglycerate-dependent phosphoglycerate mutase: DM194_18715.
Ammonia <=> L-Glutamine. L-Glutamine + H2O <=> L-Glutamate + Ammonia (R00256, EC 3.5.1.2, 6.3.5.5). Catalysed by glutaminase: DM194_00985; carbamoyl-phosphate synthase large subunit: DM194_00295; carbamoyl-phosphate synthase small subunit: DM194_03390; phosphoribosylformylglycinamidine synthase subunit PurQ / glutaminase: DM194_08640.
L-Proline <=> (S)-1-Pyrroline-5-carboxylate. L-Proline + NAD+ <=> (S)-1-Pyrroline-5-carboxylate + NADH + H+ (R01248, EC 1.5.1.2). Catalysed by pyrroline-5-carboxylate reductase: DM194_05425.
L-Proline <=> (S)-1-Pyrroline-5-carboxylate. L-Proline + NADP+ <=> (S)-1-Pyrroline-5-carboxylate + NADPH + H+ (R01251, EC 1.5.1.2). Catalysed by pyrroline-5-carboxylate reductase: DM194_05425.
L-Proline <=> (S)-1-Pyrroline-5-carboxylate. L-Proline + Quinone <=> (S)-1-Pyrroline-5-carboxylate + Hydroquinone (R01253, EC 1.5.5.2). Catalysed by RHH-type transcriptional regulator, proline utilization regulon repressor / proline dehydrogenase / delta 1-pyrroline-5-carboxylate dehydrogenase: putA (DM194_24820).
ATP + Glycerol <=> ADP + sn-Glycerol 3-phosphate (R00847, EC 2.7.1.30). Catalysed by glycerol kinase: glpK (DM194_25450).
CDP-diacylglycerol <=> Phosphatidylserine. CDP-diacylglycerol + L-Serine <=> CMP + Phosphatidylserine (R01800, EC 2.7.8.8). Catalysed by CDP-diacylglycerol---serine O-phosphatidyltransferase: DM194_07835.
Phosphatidylserine <=> Phosphatidylethanolamine. Phosphatidylserine <=> Phosphatidylethanolamine + CO2 (R02055, EC 4.1.1.65). Catalysed by phosphatidylserine decarboxylase: DM194_07840.
Phosphatidylethanolamine <=> Phosphatidate. Phosphatidylethanolamine + H2O <=> Ethanolamine + Phosphatidate (R02051, EC 3.1.4.4). Catalysed by phospholipase D1/2: DM194_22650.
Phosphatidate <=> CDP-diacylglycerol. CTP + Phosphatidate <=> Diphosphate + CDP-diacylglycerol (R01799, EC 2.7.7.41). Catalysed by phosphatidate cytidylyltransferase: DM194_03960.
CDP-diacylglycerol <=> Phosphatidylcholine. CDP-diacylglycerol + Choline <=> CMP + Phosphatidylcholine (R05794, EC 2.7.8.24). Catalysed by phosphatidylcholine synthase: DM194_01090.
Phosphatidylcholine <=> Phosphatidate. Phosphatidylcholine + H2O <=> Phosphatidate + Choline (R01310, EC 3.1.4.4). Catalysed by phospholipase D1/2: DM194_22650.
Phosphatidate <=> 1-Acyl-sn-glycerol 3-phosphate. Phosphatidate + CoA <=> 1-Acyl-sn-glycerol 3-phosphate + Acyl-CoA (R02241, EC 2.3.1.51). Catalysed by 1-acyl-sn-glycerol-3-phosphate acyltransferase: DM194_23875.
Phosphatidylethanolamine <=> Phosphatidyl-N-methylethanolamine. S-Adenosyl-L-methionine + Phosphatidylethanolamine <=> S-Adenosyl-L-homocysteine + Phosphatidyl-N-methylethanolamine (R02056, EC 2.1.1.17). Catalysed by phosphatidylethanolamine/phosphatidyl-N-methylethanolamine N-methyltransferase: DM194_17310, DM194_25470.
Phosphatidyl-N-methylethanolamine <=> Phosphatidyl-N-dimethylethanolamine. S-Adenosyl-L-methionine + Phosphatidyl-N-methylethanolamine <=> S-Adenosyl-L-homocysteine + Phosphatidyl-N-dimethylethanolamine (R03424, EC 2.1.1.71). Catalysed by phosphatidylethanolamine/phosphatidyl-N-methylethanolamine N-methyltransferase: DM194_17310, DM194_25470.
Phosphatidyl-N-dimethylethanolamine <=> Phosphatidylcholine. S-Adenosyl-L-methionine + Phosphatidyl-N-dimethylethanolamine <=> S-Adenosyl-L-homocysteine + Phosphatidylcholine (R01320, EC 2.1.1.71). Catalysed by phosphatidylethanolamine/phosphatidyl-N-methylethanolamine N-methyltransferase: DM194_17310, DM194_25470.
ADP <=> ATP. ATP + NDP <=> ADP + Nucleoside triphosphate (R00331, EC 2.7.4.6). Catalysed by nucleoside-diphosphate kinase: DM194_03575.
